SRR9220227.asm1 (Gibbons-Lab/2021_microbiome_course_data): Polyprenyl Metabolism
Organism: an organism or community that the file does not name
6 reactions and 4 genes.
The model file names no subsystems; reactions are grouped by the subsystem or pathway that their identifiers have in BiGG, VMH, KEGG or MetaCyc, so a group may be only a fragment of its pathway.

1. HMEDS
   2-C-methyl-D-erythritol 2,4-cyclodiphosphate + 2 Reduced ferredoxin => 2 Oxidized ferredoxin + H2O + Hmbpp c  (cytosol)
   Genes: k141_274_73

2. HMEDR
   2 H+ + Hmbpp c + NADH => H2O + Isopentenyl diphosphate + NAD+  (cytosol)
   Genes: k141_702_12

3. Decaprenyl synthase (DPPS), EC 2.5.1.91
   Farnesyl diphosphate + 7 Isopentenyl diphosphate => All trans Decaprenyl diphosphate + 7 Diphosphate  (cytosol)
   Genes: k141_511_87 or k141_737_60
   Rhea 27802, 27803; KEGG R09249; MetaNetX MNXR97778

4. Undecaprenyl-diphosphate synthase (UDPDPS)
   All trans Decaprenyl diphosphate + Isopentenyl diphosphate + H+ => Diphosphate + Undecaprenyl diphosphate  (cytosol)
   Genes: k141_737_60
   MetaNetX MNXR105052

5. IPDPUDCT
   Geranylgeranyl diphosphate + 7 Isopentenyl diphosphate + H+ => 7 Diphosphate + Undecaprenyl diphosphate  (cytosol)
   Genes: k141_737_60

6. 2C-methyl-D-erythritol 2,4 cyclodiphosphate dehydratase (MECDPDH)
   2-C-methyl-D-erythritol 2,4-cyclodiphosphate + H+ => 1-hydroxy-2-methyl-2-(E)-butenyl 4-diphosphate + H2O  (cytosol)
   Genes: k141_274_73
   MetaNetX MNXR101447

Genes: k141_511_87, k141_737_60, k141_702_12, k141_274_73